AGORA2 Salmonella enterica subsp enterica serovar Enteritidis str CDC 2010K 1566: Drug metabolism
Organism: Salmonella enterica subsp enterica serovar Enteritidis str CDC 2010K 1566
11 reactions and 2 genes.

1. 5-aminosalicylic acid acetylation (AC5ASAc)
   5-Aminosalicylic Acid (Mesalamine) + Acetyl-CoA → N-Acetyl-5-Aminosalicylic Acid + CoA  (cytosol)
   Genes: 882875.3.1980_48.peg

2. Chloramphenicol Microbiota nitroreduction, periplasmatic (CAP_NRepp)
   Chloramphenicol [periplasm] + H+ [cytosol] + NADPH [cytosol] ⇌ H2O [cytosol] + NADP+ [cytosol] + Nitrosochloramphenicol [periplasm]

3. Cytochrome Cbb3 oxidase (Ubiquinol), periplasmatic (CCOuqpp)
   4 H+ [cytosol] + 0.5 O2 [cytosol] + Ubiquinol-8 [cytosol] → H2O [cytosol] + 4 H+ [periplasm] + Ubiquinone-8 [cytosol]

4. Clonazepam Microbiota nitroreduction, periplasmatic (CZP_NRepp)
   Clonazepam [periplasm] + 3 H+ [cytosol] + 3 NADPH [cytosol] ⇌ 7-Aminoclonazepam [periplasm] + 2 H2O [cytosol] + 3 NADP+ [cytosol]

5. Cytosine Deaminase (5-Fluorocytosine) (FCSND)
   5-Fluorocytosine + H2O + H+ → 5-Fluorouracil + Ammonium  (cytosol)
   Genes: 882875.3.269.peg

6. H+/K+ Gastric/Non-Gastric P-ATPase And ABC ATPase, periplasmatic (HKtpp), EC 3.6.3.10, 3.6.3.12
   ATP [cytosol] + H2O [cytosol] + potassium [periplasm] → ADP [cytosol] + H+ [periplasm] + potassium [cytosol] + phosphate [cytosol]

7. 5-aminosalicylic acid acetylation (ISNZDAc)
   Acetyl-CoA + Isoniazid ⇌ N-Acetylisoniazid + CoA  (cytosol)
   Genes: 882875.3.1980_48.peg

8. Nitrazepam Microbiota nitroreduction, periplasmatic (NZP_NRepp)
   3 H+ [periplasm] + 3 NADPH [cytosol] + Nitrazepam, Benzalin, Neozepam [periplasm] ⇌ 7-Amino Nitrozepam [periplasm] + 2 H2O [periplasm] + 3 NADP+ [cytosol]

9. Selenate reductase (2-demethylmenaquinone), periplasmatic (SELRdmqpp)
   2-Demethylmenaquinol 8 [cytosol] + selenate [periplasm] → 2-Demethylmenaquinone 8 [cytosol] + H2O [periplasm] + selenite [periplasm]

10. Selenate reductase (Menaquinol), periplasmatic (SELRmqpp)
   Menaquinol 8 [cytosol] + selenate [periplasm] → H2O [periplasm] + Menaquinone 8 [cytosol] + selenite [periplasm]

11. NAD(P) transhydrogenase, periplasmatic (THD2pp), EC 1.6.1.1
   2 H+ [periplasm] + NADH [cytosol] + NADP+ [cytosol] → 2 H+ [cytosol] + NAD+ [cytosol] + NADPH [cytosol]

Genes: 882875.3.1980_48.peg, 882875.3.269.peg